Path2Models BMID000000140752: Novobiocin biosynthesis
Organism: Streptococcus infantarius (strain CJ18)
2 reactions and 3 genes.
The model assigns no subsystems; reactions are grouped by the KEGG pathway of their KEGG reaction, so a group may be only a fragment of its pathway. Arrows are two-way because the pipeline did not curate directions.

1. L-tyrosine:2-oxoglutarate aminotransferase (MNXR32524_i), EC 2.6.1.1, 2.6.1.5, 2.6.1.57, 2.6.1.9
   2-oxoglutarate + L-tyrosine zwitterion ⇌ 3-(4-hydroxyphenyl)pyruvate + L-glutamate  (intracellular)
   Genes: Sinf_0661 or Sinf_1281
   KEGG R00734

2. Prephenate:NAD+ oxidoreductase(decarboxylating) (MNXR4402_i), EC 1.3.1.12, 1.3.1.43, 1.3.1.52
   prephenate + NAD(+) ⇌ NADH(2-) + CO(2) + 3-(4-hydroxyphenyl)pyruvate  (intracellular)
   Genes: Sinf_1169
   KEGG R01728

Genes: Sinf_0661, Sinf_1281, Sinf_1169